Gut microbiome atlas model msp_0381: Transport
Organism: Alistipes senegalensis (metagenomic species pangenome msp_0381)
160 reactions.
The model file names no subsystems; reactions are grouped by the subsystem or pathway that their identifiers have in BiGG, VMH, KEGG or MetaCyc, so a group may be only a fragment of its pathway.

1. t_Cl
   Cl- [boundary] ⇌ Cl- [cytosol]

2. t_Sulfate
   Sulfate [boundary] ⇌ Sulfate [cytosol]

3. t_Cu2+
   Cu2+ [boundary] ⇌ Cu2+ [cytosol]

4. t_Mg
   Mg [boundary] ⇌ Mg [cytosol]

5. t_Ca2+
   Ca2+ [boundary] ⇌ Ca2+ [cytosol]

6. t_NH3
   NH3 [boundary] ⇌ NH3 [cytosol]

7. t_H2O
   H2O [boundary] ⇌ H2O [cytosol]

8. t_Biomass
   Biomass [boundary] ⇌ Biomass [cytosol]

9. t_Butyrate
   Butyrate [boundary] ⇌ Butyrate [cytosol]

10. t_D-Lactate
   D-Lactate [boundary] ⇌ D-Lactate [cytosol]

11. t_Formate
   Formate [boundary] ⇌ Formate [cytosol]

12. t_Nitrite
   Nitrite [boundary] ⇌ Nitrite [cytosol]

13. t_Phosphate
   Phosphate [boundary] ⇌ Phosphate [cytosol]

14. t_Propionate
   Propionate [boundary] ⇌ Propionate [cytosol]

15. t_O2
   O2 [boundary] ⇌ O2 [cytosol]

16. t_D-Glucose
   D-Glucose [boundary] ⇌ D-Glucose [cytosol]

17. t_CO2
   CO2 [boundary] ⇌ CO2 [cytosol]

18. t_Acetate
   Acetate [boundary] ⇌ Acetate [cytosol]

19. t_Succinate
   Succinate [boundary] ⇌ Succinate [cytosol]

20. t_(S,S)-2,3-Butanediol
   (S,S)-2,3-Butanediol [boundary] ⇌ (S,S)-2,3-Butanediol [cytosol]

21. t_H2S
   H2S [boundary] ⇌ H2S [cytosol]

22. t_Fe2
   Fe2+ [boundary] ⇌ Fe2+ [cytosol]

23. t_fe3
   fe3 [boundary] ⇌ fe3 [cytosol]

24. t_Acetaldehyde
   Acetaldehyde [boundary] ⇌ Acetaldehyde [cytosol]

25. t_Adenosine
   Adenosine [boundary] ⇌ Adenosine [cytosol]

26. t_AMP
   AMP [boundary] ⇌ AMP [cytosol]

27. t_Amylotriose
   Amylotriose [boundary] ⇌ Amylotriose [cytosol]

28. t_BIOT
   BIOT [boundary] ⇌ BIOT [cytosol]

29. t_Choline
   Choline [boundary] ⇌ Choline [cytosol]

30. t_Cytidine
   Cytidine [boundary] ⇌ Cytidine [cytosol]

31. t_Cytosine
   Cytosine [boundary] ⇌ Cytosine [cytosol]

32. t_DAlanine
   D-Alanine [boundary] ⇌ D-Alanine [cytosol]

33. t_Deoxyadenosine
   Deoxyadenosine [boundary] ⇌ Deoxyadenosine [cytosol]

34. t_Deoxycytidine
   Deoxycytidine [boundary] ⇌ Deoxycytidine [cytosol]

35. t_Deoxyguanosine
   Deoxyguanosine [boundary] ⇌ Deoxyguanosine [cytosol]

36. t_Deoxyinosine
   Deoxyinosine [boundary] ⇌ Deoxyinosine [cytosol]

37. t_Deoxyuridine
   Deoxyuridine [boundary] ⇌ Deoxyuridine [cytosol]

38. t_DRibose
   D-Ribose [boundary] ⇌ D-Ribose [cytosol]

39. t_DSerine
   D-Serine [boundary] ⇌ D-Serine [cytosol]

40. t_GLUM
   GLUM [boundary] ⇌ GLUM [cytosol]

41. t_Glycerol
   Glycerol [boundary] ⇌ Glycerol [cytosol]

42. t_GSH
   GSH [boundary] ⇌ GSH [cytosol]

43. t_Guanine
   Guanine [boundary] ⇌ Guanine [cytosol]

44. t_H2S2O3
   H2S2O3 [boundary] ⇌ H2S2O3 [cytosol]

45. t_Heme
   Heme [boundary] ⇌ Heme [cytosol]

46. t_Homocysteine
   Homocysteine [boundary] ⇌ Homocysteine [cytosol]

47. t_HYXN
   HYXN [boundary] ⇌ HYXN [cytosol]

48. t_Inosine
   Inosine [boundary] ⇌ Inosine [cytosol]

49. t_LACT
   LACT [boundary] ⇌ LACT [cytosol]

50. t_LAlanine
   L-Alanine [boundary] ⇌ L-Alanine [cytosol]

51. t_LArabinose
   L-Arabinose [boundary] ⇌ L-Arabinose [cytosol]

52. t_LArginine
   L-Arginine [boundary] ⇌ L-Arginine [cytosol]

53. t_LAsparagine
   L-Asparagine [boundary] ⇌ L-Asparagine [cytosol]

54. t_LAspartate
   L-Aspartate [boundary] ⇌ L-Aspartate [cytosol]

55. t_LCysteine
   L-Cysteine [boundary] ⇌ L-Cysteine [cytosol]

56. t_LGlutamate
   L-Glutamate [boundary] ⇌ L-Glutamate [cytosol]

57. t_LGlutamine
   L-Glutamine [boundary] ⇌ L-Glutamine [cytosol]

58. t_LHistidine
   L-Histidine [boundary] ⇌ L-Histidine [cytosol]

59. t_LInositol
   L-Inositol [boundary] ⇌ L-Inositol [cytosol]

60. t_LIsoleucine
   L-Isoleucine [boundary] ⇌ L-Isoleucine [cytosol]

61. t_LLeucine
   L-Leucine [boundary] ⇌ L-Leucine [cytosol]

62. t_LLysine
   L-Lysine [boundary] ⇌ L-Lysine [cytosol]

63. t_LMethionine
   L-Methionine [boundary] ⇌ L-Methionine [cytosol]

64. t_LPhenylalanine
   L-Phenylalanine [boundary] ⇌ L-Phenylalanine [cytosol]

65. t_LThreonine
   L-Threonine [boundary] ⇌ L-Threonine [cytosol]

66. t_LTryptophan
   L-Tryptophan [boundary] ⇌ L-Tryptophan [cytosol]

67. t_LTyrosine
   L-Tyrosine [boundary] ⇌ L-Tyrosine [cytosol]

68. t_LValine
   L-Valine [boundary] ⇌ L-Valine [cytosol]

69. t_Maltose
   Maltose [boundary] ⇌ Maltose [cytosol]

70. t_Niacin
   Niacin [boundary] ⇌ Niacin [cytosol]

71. t_Ornithine
   Ornithine [boundary] ⇌ Ornithine [cytosol]

72. t_PPi
   PPi [boundary] ⇌ PPi [cytosol]

73. t_Pyridoxol
   Pyridoxol [boundary] ⇌ Pyridoxol [cytosol]

74. t_XAN
   XAN [boundary] ⇌ XAN [cytosol]

75. t_5Deoxyadenosine
   5'-Deoxyadenosine [boundary] ⇌ 5'-Deoxyadenosine [cytosol]

76. t_Acetoacetate
   Acetoacetate [boundary] ⇌ Acetoacetate [cytosol]

77. t_BET
   BET [boundary] ⇌ BET [cytosol]

78. t_Calomide
   Calomide [boundary] ⇌ Calomide [cytosol]

79. t_Carnosine
   Carnosine [boundary] ⇌ Carnosine [cytosol]

80. t_Cbl
   Cbl [boundary] ⇌ Cbl [cytosol]

81. t_CysGly
   Cys-Gly [boundary] ⇌ Cys-Gly [cytosol]

82. t_Dulcose
   Dulcose [boundary] ⇌ Dulcose [cytosol]

83. t_Glycine
   Glycine [boundary] ⇌ Glycine [cytosol]

84. t_Glycolaldehyde
   Glycolaldehyde [boundary] ⇌ Glycolaldehyde [cytosol]

85. t_LProline
   L-Proline [boundary] ⇌ L-Proline [cytosol]

86. t_Maltohexaose
   Maltohexaose [boundary] ⇌ Maltohexaose [cytosol]

87. t_Methanol
   Methanol [boundary] ⇌ Methanol [cytosol]

88. t_NAcetylDglucosamine
   N-Acetyl-D-glucosamine [boundary] ⇌ N-Acetyl-D-glucosamine [cytosol]

89. t_PM
   PM [boundary] ⇌ PM [cytosol]

90. t_Putrescine
   Putrescine [boundary] ⇌ Putrescine [cytosol]

91. t_Pyridoxal
   Pyridoxal [boundary] ⇌ Pyridoxal [cytosol]

92. t_Riboflavin
   Riboflavin [boundary] ⇌ Riboflavin [cytosol]

93. t_Sorbitol
   Sorbitol [boundary] ⇌ Sorbitol [cytosol]

94. t_Spermidine
   Spermidine [boundary] ⇌ Spermidine [cytosol]

95. t_Sucrose
   Sucrose [boundary] ⇌ Sucrose [cytosol]

96. t_Taurine
   Taurine [boundary] ⇌ Taurine [cytosol]

97. t_Thiamin
   Thiamin [boundary] ⇌ Thiamin [cytosol]

98. t_Thymidine
   Thymidine [boundary] ⇌ Thymidine [cytosol]

99. t_Thyminose
   Thyminose [boundary] ⇌ Thyminose [cytosol]

100. t_TRHL
   TRHL [boundary] ⇌ TRHL [cytosol]

101. t_Uracil
   Uracil [boundary] ⇌ Uracil [cytosol]

102. t_Uridine
   Uridine [boundary] ⇌ Uridine [cytosol]

103. t_Mn2+
   Mn2+ [boundary] ⇌ Mn2+ [cytosol]

104. t_Formaldehyde
   Formaldehyde [boundary] ⇌ Formaldehyde [cytosol]

105. t_Fumarate
   Fumarate [boundary] ⇌ Fumarate [cytosol]

106. t_Oxidized glutathione
   Oxidized glutathione [boundary] ⇌ Oxidized glutathione [cytosol]

107. t_Adenine
   Adenine [boundary] ⇌ Adenine [cytosol]

108. t_Nicotinamide
   Nicotinamide [boundary] ⇌ Nicotinamide [cytosol]

109. t_Co2+
   Co2+ [boundary] ⇌ Co2+ [cytosol]

110. t_D-Glutamate
   D-Glutamate [boundary] ⇌ D-Glutamate [cytosol]

111. t_Nitrate
   Nitrate [boundary] ⇌ Nitrate [cytosol]

112. t_Chorismate
   Chorismate [boundary] ⇌ Chorismate [cytosol]

113. t_Folate
   Folate [boundary] ⇌ Folate [cytosol]

114. t_N-Acetyl-D-mannosamine
   N-Acetyl-D-mannosamine [boundary] ⇌ N-Acetyl-D-mannosamine [cytosol]

115. t_Siroheme
   Siroheme [boundary] ⇌ Siroheme [cytosol]

116. t_Selenate
   Selenate [boundary] ⇌ Selenate [cytosol]

117. t_Menaquinone 7
   Menaquinone 7 [boundary] ⇌ Menaquinone 7 [cytosol]

118. NADH dehydrogenase (menaquinone-7 & 4 protons), EC 1.6.5.3
   NADH [cytosol] + 5 H+ [cytosol] + Menaquinone 7 [cytosol] → NAD [cytosol] + mql7 [cytosol] + 4 H+ [extracellularC]

119. NADH dehydrogenase (Menaquinone 7 & 2 protons)
   NADH [cytosol] + 3 H+ [cytosol] + Menaquinone 7 [cytosol] → NAD [cytosol] + mql7 [cytosol] + 2 H+ [extracellularC]

120. t_2-Demethylmenaquinone 8
   2-Demethylmenaquinone 8 [boundary] ⇌ 2-Demethylmenaquinone 8 [cytosol]

121. NADH dehydrogenase (demethylmenaquinone-8 & 3 protons) (periplasm), EC 1.6.5.3
   NADH [cytosol] + 2-Demethylmenaquinone 8 [cytosol] + H+ [extracellularC] → NAD [cytosol] + 2-Demethylmenaquinol 8 [cytosol]

122. NADH dehydrogenase (demethylmenaquinone-8 & 2.8 protons), EC 1.6.5.3
   NADH [cytosol] + 3.8 H+ [cytosol] + 2-Demethylmenaquinone 8 [cytosol] → NAD [cytosol] + 2-Demethylmenaquinol 8 [cytosol] + 2.8 H+ [extracellularC]

123. t_Menaquinone 8
   Menaquinone 8 [boundary] ⇌ Menaquinone 8 [cytosol]

124. NADH dehydrogenase (menaquinone-8 & 3 protons) (periplasm), EC 1.6.5.3
   NADH [cytosol] + 4 H+ [cytosol] + Menaquinone 8 [cytosol] → NAD [cytosol] + Menaquinol 8 [cytosol] + 3 H+ [extracellularC]

125. NADH dehydrogenase (menaquinone-8 & 2 protons), EC 1.6.5.3
   NADH [cytosol] + 3 H+ [cytosol] + Menaquinone 8 [cytosol] → NAD [cytosol] + Menaquinol 8 [cytosol] + 2 H+ [extracellularC]

126. t_Ubiquinone-8
   Ubiquinone-8 [boundary] ⇌ Ubiquinone-8 [cytosol]

127. t_2-Oxobutyrate
   2-Oxobutyrate [boundary] ⇌ 2-Oxobutyrate [cytosol]

128. t_3MOP
   3MOP [boundary] ⇌ 3MOP [cytosol]

129. t_ABEE
   ABEE [boundary] ⇌ ABEE [cytosol]

130. t_Neu5Ac
   Neu5Ac [boundary] ⇌ Neu5Ac [cytosol]

131. t_Glycerol-3-phosphate
   Glycerol-3-phosphate [boundary] ⇌ Glycerol-3-phosphate [cytosol]

132. t_H+
   H+ [boundary] ⇌ H+ [cytosol]

133. t_indol
   indol [boundary] ⇌ indol [cytosol]

134. t_Nicotinamide ribonucleotide
   Nicotinamide ribonucleotide [boundary] ⇌ Nicotinamide ribonucleotide [cytosol]

135. t_PAN
   PAN [boundary] ⇌ PAN [cytosol]

136. t_Pyridoxal phosphate
   Pyridoxal phosphate [boundary] ⇌ Pyridoxal phosphate [cytosol]

137. t_Zn2+
   Zn2+ [boundary] ⇌ Zn2+ [cytosol]

138. t_1,2-Diacyl-sn-glycerol dioctadecanoyl
   1,2-Diacyl-sn-glycerol dioctadecanoyl [boundary] ⇌ 1,2-Diacyl-sn-glycerol dioctadecanoyl [cytosol]

139. t_meso-2,6-Diaminopimelate
   meso-2,6-Diaminopimelate [boundary] ⇌ meso-2,6-Diaminopimelate [cytosol]

140. t_L-Serine
   L-Serine [boundary] ⇌ L-Serine [cytosol]

141. t_D-Fructose
   D-Fructose [boundary] ⇌ D-Fructose [cytosol]

142. t_D-Mannose
   D-Mannose [boundary] ⇌ D-Mannose [cytosol]

143. t_L-Rhamnose
   L-Rhamnose [boundary] ⇌ L-Rhamnose [cytosol]

144. t_beta D-Galactose
   beta D-Galactose [boundary] ⇌ beta D-Galactose [cytosol]

145. t_L-Fucose
   L-Fucose [boundary] ⇌ L-Fucose [cytosol]

146. t_Arabinan
   Arabinan [boundary] ⇌ Arabinan [cytosol]

147. t_Starch
   Starch [boundary] ⇌ Starch [cytosol]

148. t_octanoate
   octanoate [boundary] ⇌ octanoate [cytosol]

149. t_Melibiose
   Melibiose [boundary] ⇌ Melibiose [cytosol]

150. t_Amylose
   Amylose [boundary] ⇌ Amylose [cytosol]

151. t_Raffinose_Melitose
   Melitose [boundary] ⇌ Melitose [cytosol]

152. t_Isovaleric_acid
   Isovaleric acid [boundary] ⇌ Isovaleric acid [cytosol]

153. t_H2O2
   H2O2 [boundary] ⇌ H2O2 [cytosol]

154. t_Nitric_oxide
   NO [boundary] ⇌ NO [cytosol]

155. NADH dehydrogenase (ubiquinone-8 & 3 protons) (periplasm), EC 1.6.5.3
   NADH [cytosol] + 4 H+ [cytosol] + Ubiquinone-8 [cytosol] → NAD [cytosol] + Ubiquinol-8 [cytosol] + 3 H+ [extracellularC]

156. NADH:ubiquinone oxidoreductase, EC 1.6.5.3, 1.6.99.3
   QH2 [cytosol] → Q [cytosol] + 2 H+ [extracellularC]

157. NADH dehydrogenase (ubiquinone-8 & 4 protons), EC 1.6.5.3
   NADH [cytosol] + 5 H+ [cytosol] + Ubiquinone-8 [cytosol] → NAD [cytosol] + Ubiquinol-8 [cytosol] + 4 H+ [extracellularC]

158. NADH dehydrogenase (methylmenaquinone-7 & 4 protons), EC 1.6.5.3
   NADH [cytosol] + 5 H+ [cytosol] + methylmenaquinone 7 [cytosol] → NAD [cytosol] + methymenaquinol 7 [cytosol] + 4 H+ [extracellularC]

159. NADH dehydrogenase (ubiquinone-8 & 3.5 protons), EC 1.6.5.3
   NADH [cytosol] + 4.5 H+ [cytosol] + Ubiquinone-8 [cytosol] → NAD [cytosol] + Ubiquinol-8 [cytosol] + 3.5 H+ [extracellularC]

160. t_Sulfite
   Sulfite [boundary] ⇌ Sulfite [cytosol]